Alternate Carbon Metabolism in an organism or community that the file does not name
Subsystem of iECNA114_1301 (pascalaldo/bigg_models_data), a genome-scale metabolic model of an organism or community that the file does not name. It holds 178 reactions and 154 genes.
The model file names no subsystems; reactions are grouped by the subsystem or pathway that their identifiers have in BiGG, VMH, KEGG or MetaCyc, so a group may be only a fragment of its pathway.

1. 3-hydroxycinnamate hydroxylase (3HCINNMH), EC 1.14.13.127
   3-hydroxycinnamic acid + H+ + NADH + O2 => 2,3-dihydroxicinnamic acid + H2O + NAD+  (cytosol)
   Genes: ECNA114_0330

2. 2,3-dihydroxycinnamate 1,2-dioxygenase (DHCINDO), EC 1.13.11.16
   2,3-dihydroxicinnamic acid + O2 => H+ + 2-hydroxy-6-ketononatrienedioate  (cytosol)
   Genes: ECNA114_0331

3. 2-hydroxy-6-ketononotrienedioate hydrolase (HKNTDH), EC 3.7.1.14
   H2O + 2-hydroxy-6-ketononatrienedioate => Fumarate + H+ + 2-Oxopent-4-enoate  (cytosol)
   Genes: ECNA114_0332

4. 2-oxopent-4-enoate hydratase (OP4ENH), EC 4.2.1.80
   H2O + 2-Oxopent-4-enoate => 4-Hydroxy-2-oxopentanoate  (cytosol)
   Genes: ECNA114_0333

5. 4-hydroxy-2-oxopentanoate aldolase (HOPNTAL), EC 4.1.2, 4.1.2.n4, 4.1.3.39
   4-Hydroxy-2-oxopentanoate => Acetaldehyde + Pyruvate  (cytosol)
   Genes: ECNA114_0335

6. aldehyde dehydrogenase (acetaldehyde, NADP) (ALDD2y), EC 1.2.1.-, 1.2.1.4, 1.2.1.5
   Acetaldehyde + H2O + NADP+ => Acetate + 2 H+ + NADPH  (cytosol)
   Genes: ECNA114_3740

7. aldehyde dehydrogenase (acetaldehyde, NAD) (ALDD2x), EC 1.2.1.3, 1.2.1.5
   Acetaldehyde + H2O + NAD+ => Acetate + 2 H+ + NADH  (cytosol)
   Genes: ECNA114_3740

8. 2-dehydro-3-deoxy-6-phosphogalactonate aldolase (DDPGALA), EC 4.1.2.21, 4.1.2.55
   2-Dehydro-3-deoxy-D-galactonate 6-phosphate <=> Glyceraldehyde 3-phosphate + Pyruvate  (cytosol)
   Genes: ECNA114_3843

9. Tagatose-bisphosphate aldolase (TGBPA), EC 4.1.2.40
   D-Tagatose 1,6-biphosphate <=> Dihydroxyacetone phosphate + Glyceraldehyde 3-phosphate  (cytosol)
   Genes: (ECNA114_3214 and ECNA114_3221) or (ECNA114_2186 and ECNA114_2187)

10. L-fuculose 1-phosphate aldolase (FCLPA), EC 4.1.2.17
   L-Fuculose 1-phosphate <=> Dihydroxyacetone phosphate + L-Lactaldehyde  (cytosol)
   Genes: ECNA114_2774 or ECNA114_2839

11. glycerol-3-phosphate dehydrogenase (NADP) (G3PD2), EC 1.1.1.94
   Glycerol 3-phosphate + NADP+ <=> Dihydroxyacetone phosphate + H+ + NADPH  (cytosol)
   Genes: ECNA114_3761

12. Rhamnulose-1-phosphate aldolase (RMPA), EC 4.1.2.19
   L-Rhamnulose 1-phosphate <=> Dihydroxyacetone phosphate + L-Lactaldehyde  (cytosol)
   Genes: ECNA114_4000

13. lactaldehyde dehydrogenase (LCADi), EC 1.2.1.22
   H2O + L-Lactaldehyde + NAD+ => 2 H+ + L-Lactate + NADH  (cytosol)
   Genes: ECNA114_1556

14. lacaldehyde reductase (S-propane-1,2-diol forming) (LCARS), EC 1.1.1.77
   H+ + L-Lactaldehyde + NADH <=> (S)-Propane-1,2-diol + NAD+  (cytosol)
   Genes: ECNA114_2838

15. methylisocitrate lyase (MCITL2), EC 4.1.3.30
   methylisocitrate <=> Pyruvate + Succinate  (cytosol)
   Genes: ECNA114_0319

16. Propanoyl-CoA: succinate CoA-transferase (PPCSCT), EC 2.8.3.1
   Propanoyl-CoA + Succinate => Propionate (n-C3:0) + Succinyl-CoA  (cytosol)
   Genes: ECNA114_2960

17. acetate-CoA ligase (ADP-forming) (ACCOAL), EC 6.2.1.13
   ATP + CoA + Propionate (n-C3:0) => ADP + Phosphate + Propanoyl-CoA  (cytosol)
   Genes: ECNA114_4245

18. 2-methylcitrate synthase (MCITS), EC 2.3.3.5
   H2O + Oxaloacetate + Propanoyl-CoA => 2-Methylcitrate + CoA + H+  (cytosol)
   Genes: ECNA114_0320

19. 2-methylcitrate dehydratase (MCITD), EC 4.2.1.79
   2-Methylcitrate => cis-2-Methylaconitate + H2O  (cytosol)
   Genes: ECNA114_0321

20. 2-methylisocitrate dehydratase (MICITDr), EC 4.2.1.99
   cis-2-Methylaconitate + H2O <=> methylisocitrate  (cytosol)
   Genes: ECNA114_0110

21. Phosphate acetyltransferase (PTA2), EC 2.3.1.222, 2.3.1.8
   Phosphate + Propanoyl-CoA => CoA + Propanoyl phosphate  (cytosol)
   Genes: ECNA114_2388

22. Propionate kinase (PPAKr), EC 2.7.2.15
   ADP + Propanoyl phosphate <=> ATP + Propionate (n-C3:0)  (cytosol)
   Genes: ECNA114_4344

23. Methylmalonyl-CoA mutase (MMM)
   Succinyl-CoA => (S)-Methylmalonyl-CoA  (cytosol)
   Genes: ECNA114_2960

24. Methylmalonyl CoA mutase (MMM2), EC 5.4.99.2
   Succinyl-CoA => R Methylmalonyl CoA  (cytosol)
   Genes: ECNA114_2960

25. 3-(3-hydroxy-phenyl)propionate hydroxylase (3HPPPNH), EC 1.14.13.127
   3-(3-hydroxy-phenyl)propionate + H+ + NADH + O2 => 3-(2,3-Dihydroxyphenyl)propanoate + H2O + NAD+  (cytosol)
   Genes: ECNA114_0330

26. 2,3-dihydroxypheylpropionate 1,2-dioxygenase (HPPPNDO), EC 1.13.11.16
   3-(2,3-Dihydroxyphenyl)propanoate + O2 => H+ + 2-Hydroxy-6-oxonona-2,4-diene-1,9-dioate  (cytosol)
   Genes: ECNA114_0331

27. 2-hydroxy-6-ketonona-2,4-dienedioic acid hydrolase (HKNDDH), EC 3.7.1.14
   H2O + 2-Hydroxy-6-oxonona-2,4-diene-1,9-dioate => H+ + 2-Oxopent-4-enoate + Succinate  (cytosol)
   Genes: ECNA114_0332

28. arabinose-5-phosphate isomerase (A5PISO), EC 5.3.1.13
   D-Ribulose 5-phosphate <=> D-Arabinose 5-phosphate  (cytosol)
   Genes: ECNA114_3276 or ECNA114_2740

29. alpha-amylase (AAMYL)
   1,4-alpha-D-glucan => Maltohexaose  (cytosol)
   Genes: ECNA114_3504

30. Amylomaltase (maltohexaose) (AMALT4), EC 2.4.1.25
   Maltose + Maltohexaose => D-Glucose + Maltoheptaose  (cytosol)
   Genes: ECNA114_3524

31. D-glucose O-acetyltransferase (GLCATr), EC 2.3.1.79
   Acetyl-CoA + D-Glucose <=> 6-Acetyl-D-glucose + CoA  (cytosol)
   Genes: ECNA114_0438

32. xylose isomerase (XYLI2), EC 5.3.1.5
   D-Glucose <=> D-Fructose  (cytosol)
   Genes: ECNA114_3717

33. hexokinase (D-fructose:ATP) (HEX7), EC 2.7.1.1, 2.7.1.4
   ATP + D-Fructose => ADP + D-Fructose 6-phosphate + H+  (cytosol)
   Genes: ECNA114_0371

34. Allulose 6-phosphate epimerase (ALLULPE), EC 5.1.3, 5.1.3.-
   Allulose 6-phosphate <=> D-Fructose 6-phosphate  (cytosol)
   Genes: ECNA114_4268

35. D-fructose 6-phosphate phosphatase (F6PP)
   D-Fructose 6-phosphate + H2O => D-Fructose + Phosphate  (cytosol)
   Genes: ECNA114_0764

36. mannitol-1-phosphate 5-dehydrogenase (M1PD), EC 1.1.1.17
   D-Mannitol 1-phosphate + NAD+ <=> D-Fructose 6-phosphate + H+ + NADH  (cytosol)
   Genes: ECNA114_3750

37. mannose-6-phosphate isomerase (MAN6PI), EC 5.3.1.8
   D-Mannose 6-phosphate <=> D-Fructose 6-phosphate  (cytosol)
   Genes: ECNA114_1660

38. sorbitol-6-phosphate dehydrogenase (SBTPD), EC 1.1.1.140
   NAD+ + D-Sorbitol 6-phosphate <=> D-Fructose 6-phosphate + H+ + NADH  (cytosol)
   Genes: ECNA114_2737

39. Maltodextrin glucosidase (maltoheptaose) (MLTG5), EC 3.2.1.20
   H2O + Maltoheptaose => D-Glucose + Maltohexaose  (cytosol)
   Genes: ECNA114_0380

40. Maltodextrin glucosidase (maltohexaose) (MLTG4), EC 3.2.1.20
   H2O + Maltohexaose => D-Glucose + Maltopentaose  (cytosol)
   Genes: ECNA114_0380

41. Amylomaltase (maltopentaose) (AMALT3), EC 2.4.1.25
   Maltose + Maltopentaose => D-Glucose + Maltohexaose  (cytosol)
   Genes: ECNA114_3524

42. Maltodextrin phosphorylase (maltohexaose) (MLTP2), EC 2.4.1.1
   Maltohexaose + Phosphate <=> D-Glucose 1-phosphate + Maltopentaose  (cytosol)
   Genes: ECNA114_3525

43. Maltodextrin phosphorylase (maltopentaose) (MLTP1), EC 2.4.1.1
   Maltopentaose + Phosphate <=> D-Glucose 1-phosphate + Maltotetraose  (cytosol)
   Genes: ECNA114_3525

44. Maltodextrin phosphorylase (maltoheptaose) (MLTP3), EC 2.4.1.1
   Maltoheptaose + Phosphate <=> D-Glucose 1-phosphate + Maltohexaose  (cytosol)
   Genes: ECNA114_3525

45. phosphoglucomutase (PGMT), EC 5.4.2.2, 5.4.2.5, 5.4.2.8
   D-Glucose 1-phosphate <=> D-Glucose 6-phosphate  (cytosol)
   Genes: ECNA114_2725 or ECNA114_0627

46. alpha,alpha-trehalose-phosphate synthase (UDP-forming) (TRE6PS), EC 2.4.1.15
   D-Glucose 6-phosphate + UDPglucose => H+ + alpha,alpha'-Trehalose 6-phosphate + UDP  (cytosol)
   Genes: ECNA114_1957

47. trehalose-6-phosphate hydrolase (TRE6PH), EC 3.2.1.122, 3.2.1.93
   H2O + alpha,alpha'-Trehalose 6-phosphate => D-Glucose 6-phosphate + D-Glucose  (cytosol)
   Genes: ECNA114_4462

48. trehalose-phosphatase (TRE6PP), EC 3.1.3.12
   H2O + alpha,alpha'-Trehalose 6-phosphate => Phosphate + Trehalose  (cytosol)
   Genes: ECNA114_1958

49. alpha,alpha-trehalase (TREH), EC 3.2.1.28
   H2O + Trehalose => 2 D-Glucose  (cytosol)
   Genes: ECNA114_3666

50. UDPglucose--hexose-1-phosphate uridylyltransferase (UGLT), EC 2.7.7.12
   alpha-D-Galactose 1-phosphate + UDPglucose <=> D-Glucose 1-phosphate + UDPgalactose  (cytosol)
   Genes: ECNA114_0688

51. UDPglucose 4-epimerase (UDPG4E), EC 5.1.3.2
   UDPglucose <=> UDPgalactose  (cytosol)
   Genes: ECNA114_0689

52. Amylomaltase (maltotetraose) (AMALT2), EC 2.4.1.25
   Maltose + Maltotetraose => D-Glucose + Maltopentaose  (cytosol)
   Genes: ECNA114_3524

53. Maltodextrin glucosidase (maltopentaose) (MLTG3), EC 3.2.1.20, 3.2.1.74
   H2O + Maltopentaose => D-Glucose + Maltotetraose  (cytosol)
   Genes: ECNA114_0380

54. Maltodextrin glucosidase (maltotetraose) (MLTG2)
   H2O + Maltotetraose => D-Glucose + Maltotriose  (cytosol)
   Genes: ECNA114_0380

55. Amylomaltase (maltotriose) (AMALT1), EC 2.4.1.25
   Maltose + Maltotriose => D-Glucose + Maltotetraose  (cytosol)
   Genes: ECNA114_3524

56. Maltodextrin glucosidase (maltotriose) (MLTG1), EC 3.2.1.20
   H2O + Maltotriose => D-Glucose + Maltose  (cytosol)
   Genes: ECNA114_0380

57. maltose O-acetyltransferase (MALTATr), EC 2.3.1.79
   Acetyl-CoA + Maltose <=> Acetyl-maltose + CoA  (cytosol)
   Genes: ECNA114_0438

58. alpha-amylase (periplasm) (AAMYLpp)
   1,4-alpha-D-glucan => Maltohexaose  (periplasm)
   Genes: ECNA114_3723

59. Arbutin 6-phosphate glucohydrolase (AB6PGH), EC 3.2.1.86
   Arbutin 6-phosphate + H2O => D-Glucose 6-phosphate + Hydroquinone  (cytosol)
   Genes: ECNA114_2944

60. acetyl-CoA:acetoacetyl-CoA transferase (ACACCT), EC 2.8.3.8, 2.8.3.9
   Acetoacetate + Acetyl-CoA => Acetoacetyl-CoA + Acetate  (cytosol)
   Genes: ECNA114_2314 and ECNA114_2315

61. N-acetylmuramate 6-phosphate hydrolase (ACM6PH), EC 4.2.1.126
   N-acetylmuramate 6-phosphate + H2O => N-Acetyl-D-glucosamine 6-phosphate + D-Lactate  (cytosol)
   Genes: ECNA114_2503

62. N-acetylglucosamine-6-phosphate deacetylase (AGDC), EC 3.5.1.25
   N-Acetyl-D-glucosamine 6-phosphate + H2O => Acetate + D-Glucosamine 6-phosphate  (cytosol)
   Genes: ECNA114_0606

63. glucosamine-6-phosphate deaminase (G6PDA), EC 3.5.99.6
   D-Glucosamine 6-phosphate + H2O => D-Fructose 6-phosphate + Ammonium  (cytosol)
   Genes: ECNA114_0607

64. N-acetylmannosamine 6-phosphate epimerase (AMANAPEr), EC 5.1.3.9
   N-Acetyl-D-mannosamine 6-phosphate <=> N-Acetyl-D-glucosamine 6-phosphate  (cytosol)
   Genes: ECNA114_3296

65. N-Acetylneuraminate lyase (ACNML), EC 4.1.3.3
   N-Acetylneuraminate => N-Acetyl-D-mannosamine + Pyruvate  (cytosol)
   Genes: ECNA114_3298

66. N-acetyl-D-mannosamine kinase (AMANK), EC 2.7.1.60
   N-Acetyl-D-mannosamine + ATP => N-Acetyl-D-mannosamine 6-phosphate + ADP + H+  (cytosol)
   Genes: ECNA114_3295

67. adenosine hydrolase (ADNUC), EC 3.2.2.1, 3.2.2.7, 3.2.2.8
   Adenosine + H2O => Adenine + D-Ribose  (cytosol)
   Genes: ECNA114_0014

68. ribokinase (RBK), EC 2.7.1.15
   ATP + D-Ribose => ADP + H+ + alpha-D-Ribose 5-phosphate  (cytosol)
   Genes: ECNA114_3901

69. phosphopentomutase (PPM), EC 5.4.2, 5.4.2.2, 5.4.2.7
   alpha-D-Ribose 1-phosphate <=> alpha-D-Ribose 5-phosphate  (cytosol)
   Genes: ECNA114_3476 or ECNA114_4625

70. ribose 5-phosphate phosphatase (R5PP)
   H2O + alpha-D-Ribose 5-phosphate => Phosphate + D-Ribose  (cytosol)
   Genes: ECNA114_0764

71. alcohol dehydrogenase (glycerol) (ALCD19), EC 1.1.1.21, 1.1.1.72
   D-Glyceraldehyde + H+ + NADH <=> Glycerol + NAD+  (cytosol)
   Genes: ECNA114_0339

72. Glycerol dehydrogenase (GLYCDx), EC 1.1.1.6
   Glycerol + NAD+ => Dihydroxyacetone + H+ + NADH  (cytosol)
   Genes: ECNA114_4086

73. Dihydroxyacetone phosphotransferase (DHAPT), EC 2.7.1.121
   Dihydroxyacetone + Phosphoenolpyruvate => Dihydroxyacetone phosphate + Pyruvate  (cytosol)
   Genes: ECNA114_1344 and ECNA114_1343 and ECNA114_1342 and ECNA114_2492 and ECNA114_2493

74. glycerol kinase (GLYK), EC 2.7.1.30
   ATP + Glycerol => ADP + Glycerol 3-phosphate + H+  (cytosol)
   Genes: ECNA114_4065

75. glycerol-3-phosphatase (G3PT), EC 3.1.3.2, 3.1.3.21
   Glycerol 3-phosphate + H2O => Glycerol + Phosphate  (cytosol)
   Genes: ECNA114_0764

76. aldehyde dehydrogenase (propanal, NADP) (ALDD3y)
   H2O + NADP+ + Propanal => 2 H+ + NADPH + Propionate (n-C3:0)  (cytosol)
   Genes: ECNA114_3740

77. aldehyde dehydrogenase (butanal, NAD) (ALDD4)
   Butanal + H2O + NAD+ => Butyrate (n-C4:0) + 2 H+ + NADH  (cytosol)

78. Acetyl-CoA:butyrate-CoA transferase (BUTCT), EC 2.8.3.8
   Acetyl-CoA + Butyrate (n-C4:0) => Acetate + Butanoyl-CoA  (cytosol)
   Genes: ECNA114_2314 and ECNA114_2315

79. Allose kinase (ALLK), EC 2.7.1.55
   D-Allose + ATP => ADP + D-Allose 6-phosphate + H+  (cytosol)
   Genes: ECNA114_4267

80. Allose 6-phosphate isomerase (ALLPI), EC 5.3.1.6
   D-Allose 6-phosphate <=> Allulose 6-phosphate  (cytosol)
   Genes: ECNA114_4273

81. allantoate amidohydrolase (ALLTAMH), EC 3.5.3.9
   Allantoate + 2 H2O + 2 H+ => CO2 + 2 Ammonium + (-)-Ureidoglycolate  (cytosol)
   Genes: ECNA114_0493

82. ureidoglycolate dehydrogenase (URDGLYCD), EC 1.1.1.154, 1.1.1.350
   NAD+ + (-)-Ureidoglycolate => H+ + NADH + Oxalureate  (cytosol)
   Genes: ECNA114_0494

83. altronate hydrolase (ALTRH), EC 4.2.1.7
   D-Altronate => 2-Dehydro-3-deoxy-D-gluconate + H2O  (cytosol)
   Genes: ECNA114_3184

84. 2-dehydro-3-deoxygluconokinase (DDGLK), EC 2.7.1.178, 2.7.1.45
   2-Dehydro-3-deoxy-D-gluconate + ATP => 2-Dehydro-3-deoxy-D-gluconate 6-phosphate + ADP + H+  (cytosol)
   Genes: ECNA114_3674

85. L-arabinose isomerase (ARAI), EC 5.3.1.4, 5.3.1.5
   L-Arabinose <=> L-Ribulose  (cytosol)
   Genes: ECNA114_0050

86. L-ribulokinase (L-ribulose) (RBK_L1), EC 2.7.1.16
   ATP + L-Ribulose => ADP + H+ + L-Ribulose 5-phosphate  (cytosol)
   Genes: ECNA114_0051

87. L-ribulose-phosphate 4-epimerase (RBP4E), EC 5.1.3.4
   L-Ribulose 5-phosphate <=> D-Xylulose 5-phosphate  (cytosol)
   Genes: ECNA114_4414 or ECNA114_3736 or ECNA114_0049

88. L-ascorbate 6-phosphate lactonase (ASCBPL), EC 3.1.1, 3.1.1.-
   L-ascorbate-6-phosphate + H2O => 3-keto-L-gulonate-6-phosphate + H+  (cytosol)
   Genes: ECNA114_4408

89. 3-keto-L-gulonate 6-phosphate decarboxylase (KG6PDC), EC 4.1.1.85
   3-keto-L-gulonate-6-phosphate + H+ => CO2 + L-Xylulose 5-phosphate  (cytosol)
   Genes: ECNA114_4412 or ECNA114_3734

90. L-xylulose 5-phosphate 3-epimerase (X5PL3E), EC 5.-.-.-, 5.1.3.22
   L-Xylulose 5-phosphate => L-Ribulose 5-phosphate  (cytosol)
   Genes: ECNA114_4413

91. Cytidine hydrolase (CYTDH), EC 3.2.2.3, 3.2.2.8
   Cytidine + H2O => Cytosine + D-Ribose  (cytosol)
   Genes: ECNA114_2253 or ECNA114_0590 or ECNA114_0014

92. 2,3-diaminopropionate amonnia lyase (DAPAL), EC 4.3.1.15
   2,3-diaminopropionate + H2O => 2 Ammonium + Pyruvate  (cytosol)
   Genes: ECNA114_2912

93. diacetylchitobiose-6-phosphate hydrolase (DC6PH)
   diacetylchitobiose-6-phosphate + H2O => N-Acetyl-D-glucosamine 6-phosphate + N-Acetyl-D-glucosamine  (cytosol)
   Genes: ECNA114_1779

94. dihydropteridine reductase (DHPTDNR), EC 1.5.1.34
   6,7-Dihydropteridine + 3 H+ + NADPH => NADP+ + 5,6,7,8-tetrahydropteridine  (cytosol)
   Genes: ECNA114_0509 Closed in the default model.

95. dihydropteridine reductase (NADH) (DHPTDNRN), EC 1.5.1.34
   6,7-Dihydropteridine + 3 H+ + NADH => NAD+ + 5,6,7,8-tetrahydropteridine  (cytosol)
   Genes: ECNA114_0509 Closed in the default model.

96. 2,5-diketo-D-gluconate reductase (DKGLCNR1)
   2,5-diketo-D-gluconate + H+ + NADPH => 2-Dehydro-L-gulonate + NADP+  (cytosol)
   Genes: ECNA114_0192 or ECNA114_3093

97. 2-Dehydro-L-gulonate reductase to gluconate (NADH) (2DGULRGx)
   2-Dehydro-L-gulonate + H+ + NADH => D-Gluconate + NAD+  (cytosol)
   Genes: ECNA114_3704

98. gluconokinase (GNK), EC 2.7.1.12
   ATP + D-Gluconate => 6-Phospho-D-gluconate + ADP + H+  (cytosol)
   Genes: ECNA114_3548

99. 2-Dehydro-L-gulonate reductase to gluconate (NADPH) (2DGULRGy)
   2-Dehydro-L-gulonate + H+ + NADPH => D-Gluconate + NADP+  (cytosol)
   Genes: ECNA114_3704

100. 2-dehydro-L-gulonate reductase (NADH) (2DGULRx)
   2-Dehydro-L-gulonate + H+ + NADH => L-Idonate + NAD+  (cytosol)
   Genes: ECNA114_3704

101. 2-dehydro-L-gulonate reductase (NADPH) (2DGULRy)
   2-Dehydro-L-gulonate + H+ + NADPH => L-Idonate + NADP+  (cytosol)
   Genes: ECNA114_3704

102. 2,5-diketo-D-gluconate reductase (NADH) (DKGLCNR2x)
   2,5-diketo-D-gluconate + H+ + NADH => 5-Dehydro-D-gluconate + NAD+  (cytosol)
   Genes: ECNA114_3704

103. 2,5-diketo-D-gluconate reductase (NADPH) (DKGLCNR2y), EC 1.1.1, 1.1.1.215
   2,5-diketo-D-gluconate + H+ + NADPH => 5-Dehydro-D-gluconate + NADP+  (cytosol)
   Genes: ECNA114_3704

104. 2,3 dioxo-L-gulonate reductase (DOGULNR), EC 1.1.1.130
   2,3-Dioxo-L-gulonate + H+ + NADH => 3-Dehydro-L-gulonate + NAD+  (cytosol)
   Genes: ECNA114_3727

105. 3-keto-L-gulonate kinase (3KGK), EC 2.7.1.53
   3-Dehydro-L-gulonate + ATP => 3-keto-L-gulonate-6-phosphate + ADP + H+  (cytosol)
   Genes: ECNA114_3733

106. D(-)-tartrate dehydratase (DTARTD), EC 4.2.1.81
   D-tartrate => H2O + Oxaloacetate  (cytosol)
   Genes: ECNA114_1659

107. L-fucose isomerase (FCI), EC 5.3.1.3
   L-Fucose <=> L-fuculose  (cytosol)
   Genes: ECNA114_2842

108. L-fuculokinase (FCLK), EC 2.7.1.51
   ATP + L-fuculose => ADP + L-Fuculose 1-phosphate + H+  (cytosol)
   Genes: ECNA114_2843

109. fructose-1-phosphate kinase (FRUK), EC 2.7.1.56
   ATP + D-Fructose 1-phosphate => ADP + D-Fructose 1,6-bisphosphate + H+  (cytosol)
   Genes: ECNA114_2259

110. glycerol-2-phosphate phosphatase (G2PP), EC 3.1.3.19
   Glycerol 2-phosphate + H2O => Glycerol + Phosphate  (cytosol)
   Genes: ECNA114_2612

111. glycerol 2-phosphate phosphatase (periplasmic) (G2PPpp), EC 3.1.3.19
   Glycerol 2-phosphate + H2O => Glycerol + Phosphate  (periplasm)
   Genes: ECNA114_4227

112. galactarate dehydratase (GALCTD), EC 4.2.1.42
   D-Galactarate => 5-Dehydro-4-deoxy-D-glucarate + H2O  (cytosol)
   Genes: ECNA114_3210

113. 5-dehydro-4-deoxyglucarate aldolase (GLCRAL), EC 4.1.2.20
   5-Dehydro-4-deoxy-D-glucarate => 2-Hydroxy-3-oxopropanoate + Pyruvate  (cytosol)
   Genes: ECNA114_3207

114. hydroxypyruvate isomerase (HPYRI), EC 5.3.1.22
   Hydroxypyruvate <=> 2-Hydroxy-3-oxopropanoate  (cytosol)
   Genes: ECNA114_0486

115. tartronate semialdehyde reductase (TRSARr), EC 1.1.1, 1.1.1.60
   2-Hydroxy-3-oxopropanoate + H+ + NADH <=> (R)-Glycerate + NAD+  (cytosol)
   Genes: ECNA114_0487 or ECNA114_3206

116. L-galactonate oxidoreductase (GALCTLO), EC 1.1.1.
   L-Galactonate + NAD+ => H+ + NADH + D-Tagaturonate  (cytosol)
   Genes: ECNA114_4600

117. glucuronate isomerase (D-galacturonate) (GUI2), EC 5.3.1.12
   D-Galacturonate <=> D-Tagaturonate  (cytosol)
   Genes: ECNA114_3185

118. tagaturonate reductase (TAGURr), EC 1.1.1.58
   D-Altronate + NAD+ <=> H+ + NADH + D-Tagaturonate  (cytosol)
   Genes: ECNA114_1604

119. galactonate dehydratase (GALCTND), EC 4.2.1.140, 4.2.1.6
   D-Galactonate => 2-Dehydro-3-deoxy-D-galactonate + H2O  (cytosol)
   Genes: ECNA114_3842

120. 2-dehydro-3-deoxygalactonokinase (DDGALK), EC 2.7.1.178, 2.7.1.58
   2-Dehydro-3-deoxy-D-galactonate + ATP => 2-Dehydro-3-deoxy-D-galactonate 6-phosphate + ADP + H+  (cytosol)
   Genes: ECNA114_3844

121. aldose-1-epimerase (GALM2pp), EC 5.1.3.3
   beta D-Galactose => D-Galactose  (periplasm)
   Genes: ECNA114_0686

122. a-galactosidase (melibiose) (GALS3), EC 3.2.1.22
   H2O + Melibiose => D-Galactose + D-Glucose  (cytosol)
   Genes: ECNA114_4301

123. galactokinase (GALKr), EC 2.7.1.6
   ATP + D-Galactose <=> ADP + alpha-D-Galactose 1-phosphate + H+  (cytosol)
   Genes: ECNA114_2143 or ECNA114_0687

124. glucarate dehydratase (GLCRD), EC 4.2.1.40
   D-Glucarate => 5-Dehydro-4-deoxy-D-glucarate + H2O  (cytosol)
   Genes: ECNA114_2824 or ECNA114_2823

125. Galactitol-1-phosphate dehydrogenase (GLTPD), EC 1.1.1.251, 1.1.1.
   Galactitol 1-phosphate + NAD+ <=> H+ + NADH + D-Tagatose 6-phosphate  (cytosol)
   Genes: ECNA114_2182

126. Phosphofructokinase (PFK_2), EC 2.7.1.11, 2.7.1.144, 2.7.1.56
   ATP + D-Tagatose 6-phosphate => ADP + H+ + D-Tagatose 1,6-biphosphate  (cytosol)
   Genes: ECNA114_4055

127. glucuronate isomerase (D-glucuronate) (GUI1), EC 5.3.1.12
   D-Glucuronate <=> D-Fructuronate  (cytosol)
   Genes: ECNA114_3185

128. Mannonate oxidoreductase (MANAO), EC 1.1.1.57
   D-Mannonate + NAD+ <=> D-Fructuronate + H+ + NADH  (cytosol)
   Genes: ECNA114_4568

129. Hydroxypyruvate reductase (NADH) (HPYRRx), EC 1.1.1.26, 1.1.1.29, 1.1.1.81
   H+ + Hydroxypyruvate + NADH => (R)-Glycerate + NAD+  (cytosol)
   Genes: ECNA114_0825 or ECNA114_3704

130. Hydroxypyruvate reductase (NADPH) (HPYRRy), EC 1.1.1, 1.1.1.79, 1.1.1.81
   H+ + Hydroxypyruvate + NADPH => (R)-Glycerate + NADP+  (cytosol)
   Genes: ECNA114_0825 or ECNA114_3704

131. Acetyl-CoA:hexanoate-CoA transferase (HXCT), EC 2.8.3.8
   Acetyl-CoA + Hexanoate (n-C6:0) => Acetate + Hexanoyl-CoA (n-C6:0CoA)  (cytosol)
   Genes: ECNA114_2314 and ECNA114_2315

132. b-galactosidase (LACZ), EC 3.2.1.108, 3.2.1.23
   H2O + Lactose => D-Galactose + D-Glucose  (cytosol)
   Genes: ECNA114_0327

133. b-galactosidase (LACZpp), EC 3.2.1.108, 3.2.1.23
   H2O + Lactose => D-Galactose + D-Glucose  (periplasm)
   Genes: ECNA114_2222

134. Lyxose isomerase (LYXI), EC 5.3.1.-
   L-Lyxose => L-Xylulose  (cytosol)
   Genes: ECNA114_4001

135. L-xylulokinase (XYLK2), EC 2.7.1.53
   ATP + L-Xylulose => ADP + H+ + L-Xylulose 5-phosphate  (cytosol)
   Genes: ECNA114_0051 or ECNA114_3733

136. malate decarboxylating oxidoreductase (decarboxylating) (MALDDH), EC 1.1.1.83
   D-Malate + NAD+ => CO2 + NADH + Pyruvate  (cytosol)
   Genes: ECNA114_1849

137. 2-O-alpha-mannosyl-6-phosphate-D-glycerate hydrolase (MANPGH), EC 3.2.1.170
   H2O + 2(alpha-D-Mannosyl-6-phosphate)-D-glycerate => (R)-Glycerate + D-Mannose 6-phosphate  (cytosol)
   Genes: ECNA114_0667

138. mannose 6-phosphate phosphatase (MN6PP)
   H2O + D-Mannose 6-phosphate => D-Mannose + Phosphate  (cytosol)
   Genes: ECNA114_0764

139. hexokinase (D-mannose:ATP) (HEX4), EC 2.7.1.1, 2.7.1.7
   ATP + D-Mannose => ADP + H+ + D-Mannose 6-phosphate  (cytosol)

140. phosphomannomutase (PMANM), EC 5.4.2.8
   D-Mannose 1-phosphate <=> D-Mannose 6-phosphate  (cytosol)
   Genes: ECNA114_2146

141. D-mannonate hydrolyase (MNNH), EC 4.2.1.8
   D-Mannonate => 2-Dehydro-3-deoxy-D-gluconate + H2O  (cytosol)
   Genes: ECNA114_4567

142. 2-Oxobutanoate formate lyase (OBTFL), EC 2.3.1, 2.3.1.54
   2-Oxobutanoate + CoA => Formate + Propanoyl-CoA  (cytosol)
   Genes: ((ECNA114_0934 and ECNA114_4345) and ECNA114_2652) or (ECNA114_0934 and ECNA114_4345)

143. Formyl-CoA Transferase (FORCT), EC 2.8.3.16
   Formyl-CoA + Oxalate <=> Formate + Oxalyl-CoA  (cytosol)
   Genes: ECNA114_2456

144. Oxalyl-CoA decarboxylase (OXCDC), EC 4.1.1.8
   H+ + Oxalyl-CoA => CO2 + Formyl-CoA  (cytosol)
   Genes: ECNA114_2455

145. Phosphoglycolate phosphatase (PGLYCP), EC 3.1.3.18
   2-Phosphoglycolate + H2O => Glycolate + Phosphate  (cytosol)
   Genes: ECNA114_3482

146. Glycolate oxidase (GLYCTO2)
   Glycolate + Ubiquinone-8 => Glyoxylate + Ubiquinol-8  (cytosol)
   Genes: ECNA114_3055 and ECNA114_3053 and ECNA114_3054

147. Glycolate oxidase (GLYCTO3)
   Glycolate + Menaquinone 8 => Glyoxylate + Menaquinol 8  (cytosol)
   Genes: ECNA114_3055 and ECNA114_3053 and ECNA114_3054

148. Glycolate oxidase (GLYCTO4)
   2-Demethylmenaquinone 8 + Glycolate => 2-Demethylmenaquinol 8 + Glyoxylate  (cytosol)
   Genes: ECNA114_3055 and ECNA114_3053 and ECNA114_3054

149. Phytase (periplasm) (PHYTSpp)
   6 H2O + myo-Inositol hexakisphosphate => myo-Inositol + 6 Phosphate  (periplasm)
   Genes: ECNA114_1060

150. phosphopentomutase 2 (deoxyribose) (PPM2), EC 5.4.2.7
   2-Deoxy-D-ribose 1-phosphate <=> 2-Deoxy-D-ribose 5-phosphate  (cytosol)
   Genes: ECNA114_4625

151. deoxyribose-phosphate aldolase (DRPA), EC 4.1.2.4
   2-Deoxy-D-ribose 5-phosphate => Acetaldehyde + Glyceraldehyde 3-phosphate  (cytosol)
   Genes: ECNA114_4623

152. ribose 1-phosphokinase (R1PK)
   ATP + alpha-D-Ribose 1-phosphate => ADP + H+ + D-Ribose 1,5-bisphosphate  (cytosol)

153. ribose-1,5-bisphosphokinase (R15BPK), EC 2.7.4.23
   ATP + D-Ribose 1,5-bisphosphate => ADP + 5-Phospho-alpha-D-ribose 1-diphosphate  (cytosol)
   Genes: ECNA114_4277

154. ribose 5-phosphate phosphatase (R5PPpp)
   H2O + alpha-D-Ribose 5-phosphate => Phosphate + D-Ribose  (periplasm)
   Genes: ECNA114_4227

155. L-rhamnose isomerase (RMI), EC 5.3.1.14
   L-Rhamnose <=> L-Rhamnulose  (cytosol)
   Genes: ECNA114_4001

156. rhamnulokinase (RMK), EC 2.7.1.5
   ATP + L-Rhamnulose => ADP + H+ + L-Rhamnulose 1-phosphate  (cytosol)
   Genes: ECNA114_4002

157. L(+)-tartrate dehydratase (TARTD), EC 4.2.1.32
   L-tartrate => H2O + Oxaloacetate  (cytosol)
   Genes: ECNA114_3153 and ECNA114_3154

158. Taurine dioxygenase (TAUDO), EC 1.14.11.17
   2-Oxoglutarate + O2 + Taurine => Aminoacetaldehyde + CO2 + H+ + Sulfite + Succinate  (cytosol)
   Genes: ECNA114_0345

159. alpha,alpha-trehalase (periplasm) (TREHpp), EC 3.2.1.28
   H2O + Trehalose => 2 D-Glucose  (periplasm)
   Genes: ECNA114_1340

160. UDP-N-acetyl-D-galactosamine pyrophosphohydrolase (periplasm) (UACGALPpp), EC 3.6.1.45
   H2O + UDP-N-acetyl-D-galactosamine => N-Acetyl-D-galactosamine 1-phosphate + 2 H+ + UMP  (periplasm)
   Genes: ECNA114_0459

161. N-acetyl-D-galactosamine 1-phosphatase (periplasm) (ACGAL1PPpp), EC 3.1.3.10
   N-Acetyl-D-galactosamine 1-phosphate + H2O => N-Acetyl-D-galactosamine + Phosphate  (periplasm)

162. UDP-N-acetyl-D-glucosamine pyrophosphohydrolase (periplasm) (UACGAMPpp), EC 3.6.1.45
   H2O + UDP-N-acetyl-D-glucosamine => N-Acetyl-D-glucosamine 1-phosphate + 2 H+ + UMP  (periplasm)
   Genes: ECNA114_0459

163. N-acetyl-D-glucosamine 1-phosphatase (periplasm) (ACGAM1PPpp), EC 3.1.3.10
   N-Acetyl-D-glucosamine 1-phosphate + H2O => N-Acetyl-D-glucosamine + Phosphate  (periplasm)

164. UDPgalactose pyrophosphohydrolase (UDPGALPpp), EC 3.6.1.45
   H2O + UDPgalactose => alpha-D-Galactose 1-phosphate + 2 H+ + UMP  (periplasm)
   Genes: ECNA114_0459

165. D-galactose 1-phosphatase (GAL1PPpp), EC 3.1.3.94
   alpha-D-Galactose 1-phosphate + H2O => D-Galactose + Phosphate  (periplasm)
   Genes: ECNA114_1073

166. UDPglucose pyrophosphohydrolase (UDPGPpp), EC 3.6.1.45, 3.6.1.8, 3.6.1.9
   H2O + UDPglucose => D-Glucose 1-phosphate + 2 H+ + UMP  (periplasm)
   Genes: ECNA114_0459

167. UDP-D-glucuronate pyrophosphohydrolase (periplasm) (UGLCURPpp)
   H2O + UDP-D-glucuronate => D-Glucuronate 1-phosphate + 2 H+ + UMP  (periplasm)
   Genes: ECNA114_0459

168. Glucuronate 1-phosphate phosphatase (periplasm) (GUR1PPpp)
   D-Glucuronate 1-phosphate + H2O => D-Glucuronate + Phosphate  (periplasm)

169. Uridine hydrolase (URIH), EC 3.2.2.3
   H2O + Uridine => D-Ribose + Uracil  (cytosol)
   Genes: ECNA114_2253 or ECNA114_0590 or ECNA114_0014

170. xylose isomerase (XYLI1), EC 5.3.1.5
   D-Xylose <=> D-Xylulose  (cytosol)
   Genes: ECNA114_3717

171. xylulokinase (XYLK), EC 2.7.1.17
   ATP + D-Xylulose => ADP + H+ + D-Xylulose 5-phosphate  (cytosol)
   Genes: ECNA114_0051 or ECNA114_3716

172. deoxyribokinase (DRBK), EC 2.7.1.15
   ATP + 2-Deoxy-D-ribose => 2-Deoxy-D-ribose 5-phosphate + ADP + H+  (cytosol)
   Genes: ECNA114_4517

173. D Tagatose 1 phosphate kinase (TAG1PK)
   ATP + D-Tagatose-1-phosphate => ADP + H+ + D-Tagatose 1,6-biphosphate  (cytosol)
   Genes: ECNA114_1769

174. chitobiose-6-phosphate hydrolase (CHITPH)
   chitobiose-6-phosphate + H2O => N-Acetyl-D-glucosamine 6-phosphate + N-Acetyl-D-glucosamine  (cytosol)
   Genes: ECNA114_1779 Closed in the default model.

175. L-fucose isomerase (ARABDI), EC 5.3.1.3
   D-Arabinose <=> D-Ribulose  (cytosol)
   Genes: ECNA114_2842

176. Galactosamine-6-phosphate isomerase (ACGAL6PI)
   N Acetyl D galactosamine 6 phosphate => D-Tagatose 6-phosphate  (cytosol)
   Genes: ECNA114_3225

177. sucrose hydrolyzing enzyme (SUCR), EC 2.4.1.10, 2.4.1.4, 2.4.1.9
   H2O + Sucrose => D-Fructose + D-Glucose  (cytosol)
   Genes: ECNA114_2812

178. 2,3-dehydroadipyl-CoA hydratase (DHACOAH), EC 4.2.1.17
   2,3-dehydroadipyl-CoA + H2O => (3S)-3-Hydroxyadipyl-CoA  (cytosol)
   Genes: ECNA114_4155 or ECNA114_2432

Genes: ECNA114_3704, ECNA114_0330, ECNA114_3733, ECNA114_3276, ECNA114_2740, ECNA114_3504, ECNA114_3723, ECNA114_2944, ECNA114_2314, ECNA114_2315, ECNA114_4245, ECNA114_2503, ECNA114_3298, ECNA114_0014, ECNA114_0606, ECNA114_0339, ECNA114_3740, ECNA114_4267, ECNA114_4273, ECNA114_0493, ECNA114_4268, ECNA114_3184, ECNA114_3524, ECNA114_3296, ECNA114_3295, ECNA114_0050, ECNA114_4408, ECNA114_2253, ECNA114_0590, ECNA114_2912, ECNA114_1779, ECNA114_3844, ECNA114_3674, ECNA114_3843, ECNA114_1344, ECNA114_1343, ECNA114_1342, ECNA114_2492, ECNA114_2493, ECNA114_0331, ECNA114_0509, ECNA114_0192, ECNA114_3093, ECNA114_3727, ECNA114_4623, ECNA114_1659, ECNA114_0764, ECNA114_2842, ECNA114_2843, ECNA114_2774, ECNA114_2839, ECNA114_2456, ECNA114_2259, ECNA114_2612, ECNA114_4227, ECNA114_3761, ECNA114_0607, ECNA114_1073, ECNA114_3210, ECNA114_4600, ECNA114_3842, ECNA114_2143, ECNA114_0687, ECNA114_0686, ECNA114_4301, ECNA114_0438, ECNA114_3207, ECNA114_2824, ECNA114_2823, ECNA114_2182, ECNA114_4086, ECNA114_3055, ECNA114_3053, ECNA114_3054, ECNA114_4065, ECNA114_3548, ECNA114_3185, ECNA114_0371, ECNA114_0332, ECNA114_0335, ECNA114_0486, ECNA114_0825, ECNA114_4412, ECNA114_3734, ECNA114_0327, ECNA114_2222, ECNA114_1556, ECNA114_2838, ECNA114_4001, ECNA114_3750, ECNA114_1849, ECNA114_1660, ECNA114_4568, ECNA114_0667, ECNA114_0321, ECNA114_0319, ECNA114_0320, ECNA114_0110, ECNA114_0380, ECNA114_3525, ECNA114_2960, ECNA114_4567, ECNA114_0934, ECNA114_4345, ECNA114_2652, ECNA114_0333, ECNA114_2455, ECNA114_4055, ECNA114_3482, ECNA114_2725, ECNA114_0627, ECNA114_1060, ECNA114_2146, ECNA114_4344, ECNA114_3476, ECNA114_4625, ECNA114_2388, ECNA114_4277, ECNA114_3901, ECNA114_0051, ECNA114_4414, ECNA114_3736, ECNA114_0049, ECNA114_4002, ECNA114_4000, ECNA114_2737, ECNA114_1604, ECNA114_3153, ECNA114_3154, ECNA114_0345, ECNA114_3214, ECNA114_3221, ECNA114_2186, ECNA114_2187, ECNA114_4462, ECNA114_1958, ECNA114_1957, ECNA114_3666, ECNA114_1340, ECNA114_0487, ECNA114_3206, ECNA114_0459, ECNA114_0689, ECNA114_0688, ECNA114_0494, ECNA114_4413, ECNA114_3717, ECNA114_3716, ECNA114_4517, ECNA114_1769, ECNA114_3225, ECNA114_2812, ECNA114_4155, ECNA114_2432